One subsystem of yli (kcorreia/cobrapy), a genome-scale metabolic model of an organism or community that the file does not name: 10 reactions.

1. 1D-myo-Inositol 4-phosphate phosphohydrolase
   H2O + 1D-myo-Inositol 4-phosphate => myo-Inositol + Phosphate  (cytosol)

2. 1-Phosphatidyl-D-myo-inositol inositolphosphohydrolase
   100 H2O + phosphatidyl-1D-myo-inositol, yeast-specific => 1,2-Diacylglycerol, yeast-specific + 100 H+ + 100 1D-myo-Inositol 1-phosphate  (cytosol)

3. 1D-myo-Inositol 1-phosphate phosphohydrolase
   H2O + 1D-myo-Inositol 1-phosphate => myo-Inositol + Phosphate  (cytosol)

4. phosphatidylinositol 4-kinase, yeast-specific
   ATP + 0.01 phosphatidyl-1D-myo-inositol, yeast-specific => ADP + H+ + 0.01 phosphatidyl-1D-myo-4-inositol, yeast specific  (cytosol)

5. phosphatidylinositol-4-phosphate 5-kinase, yeast-specfic
   ATP + 0.01 phosphatidyl-1D-myo-4-inositol, yeast specific => ADP + H+ + 0.01 1-Phosphatidyl-D-myo-inositol 4,5-bisphosphate, yeast-specific  (cytosol)

6. 1-phosphatidylinositol-4,5-bisphosphate phosphodiesterase, yeast-specific
   H2O + 0.01 1-Phosphatidyl-D-myo-inositol 4,5-bisphosphate, yeast-specific => 0.01 1,2-Diacylglycerol, yeast-specific + H+ + 1D-myo-Inositol 1,4,5-trisphosphate  (cytosol)

7. 1-phosphatidylinositol 3-kinase, yeast-specific
   ATP + 0.01 phosphatidyl-1D-myo-inositol, yeast-specific => ADP + H+ + 0.01 phosphatidyl-1D-myo-3-inositol, yeast-specific  (cytosol)

8. ATP:1-phosphatidyl-1D-myo-inositol-3-phosphate 5-phosphotransferase
   ATP + 0.01 phosphatidyl-1D-myo-3-inositol, yeast-specific => ADP + H+ + 0.01 1-Phosphatidyl-D-myo-inositol 3,5-bisphosphate, yeast-specific  (cytosol)

9. 1D-myo-inositol-3-phosphate lyase (isomerizing)
   D-Glucose 6-phosphate => 1D-myo-Inositol 3-phosphate  (cytosol)

10. 1D-myo-Inositol 3-phosphate phosphohydrolase
   H2O + 1D-myo-Inositol 3-phosphate => myo-Inositol + Phosphate  (cytosol)

Subsystem: Inositol phosphate metabolism